Xylene degradation in Bacillus thuringiensis (strain BMB171)
Subsystem of Path2Models BMID000000141257, a genome-scale metabolic model of Bacillus thuringiensis (strain BMB171). It holds 4 reactions and 6 genes.
The model assigns no subsystems; reactions are grouped by the KEGG pathway of their KEGG reaction, so a group may be only a fragment of its pathway. Arrows are two-way because the pipeline did not curate directions.

1. acetaldehyde:NAD+ oxidoreductase (CoA-acetylating) (MNXR353_i), EC 1.2.1.10
   H(+) + NADH(2-) + acetyl-CoA(4-) <=> CoA + acetaldehyde + NAD(+)  (intracellular)
   Genes: BMB171_C4032 or MetaCyc_GJBQ_5400_MONOMER or MetaCyc_GJBQ_1242_MONOMER or MetaCyc_GJBQ_2649_MONOMER or MetaCyc_GJBQ_3344_MONOMER
   KEGG R00228

2. 2-Hydroxy-5-methyl-cis,cis-muconate 2-Oxo-5-methyl-cis-muconate isomerase (MNXR30526_i), EC 5.3.2.-
   2-Hydroxy-5-methyl-cis,cis-muconate <=> 5-methyl-2-oxo-3-hexene-1,6-dioate  (intracellular)
   Genes: BMB171_C4973
   KEGG R05389

3. R05297 (MNXR55808_i), EC 4.2.1.132, 4.2.1.80
   2-Hydroxy-cis-hex-2,4-dienoate + H2O <=> 4-hydroxy-2-oxohexanoate  (intracellular)
   KEGG R05297, R05864

4. R05298 (MNXR2998_i), EC 4.1.3.-, 4.1.3.39
   pyruvate + propanal <=> 4-hydroxy-2-oxohexanoate  (intracellular)
   KEGG R05298